Cardiolipin Biosynthesis CL(i-12:0/i-14:0/20:0/i-24:0) (SMP0501217)

Organism: Mus musculus
Category: Metabolite Pathway / Metabolic

Summary
Cardiolipin (CL) is an important component of the inner mitochondrial membrane where it constitutes about 20% of the total lipid composition. It is essential for the optimal function of numerous enzymes that are involved in mitochondrial energy metabolism (Wikipedia). Cardiolipin biosynthesis occurs mainly in the mitochondria, but there also exists an alternative synthesis route for CDP-diacylglycerol that takes place in the endoplasmic reticulum. This second route may supplement this pathway. All membrane-localized enzymes are coloured dark green in the image. First, dihydroxyacetone phosphate (or glycerone phosphate) from glycolysis is used by the cytosolic enzyme glycerol-3-phosphate dehydrogenase [NAD(+)] to synthesize sn-glycerol 3-phosphate. Second, the mitochondrial outer membrane enzyme glycerol-3-phosphate acyltransferase esterifies an acyl-group to the sn-1 position of sn-glycerol 3-phosphate to form 1-acyl-sn-glycerol 3-phosphate (lysophosphatidic acid or LPA). Third, the enzyme 1-acyl-sn-glycerol-3-phosphate acyltransferase converts LPA into phosphatidic acid (PA or 1,2-diacyl-sn-glycerol 3-phosphate) by esterifying an acyl-group to the sn-2 position of the glycerol backbone. PA is then transferred to the inner mitochondrial membrane to continue cardiolipin synthesis. Fourth, magnesium-dependent phosphatidate cytidylyltransferase catalyzes the conversion of PA into CDP-diacylglycerol. Fifth, CDP-diacylglycerol--glycerol-3-phosphate 3-phosphatidyltransferase synthesizes phosphatidylglycerophosphate (PGP). Sixth, phosphatidylglycerophosphatase and protein-tyrosine phosphatase dephosphorylates PGP to form phosphatidylglycerol (PG). Last, cardiolipin synthase catalyzes the synthesis of cardiolipin by transferring a phosphatidyl group from a second CDP-diacylglycerol to PG. It requires a divalent metal cation cofactor.

Reactions among these elements
1. Dihydroxyacetone phosphate + NADH => Glycerol 3-phosphate + NAD; catalysed by Glycerol-3-phosphate dehydrogenase [NAD(+)], cytoplasmic (Gpd1)
2. Isododecanoyl-CoA + Glycerol 3-phosphate => Coenzyme A + LysoPA(i-12:0/0:0); catalysed by Glycerol-3-phosphate acyltransferase
3. LysoPA(i-12:0/0:0) + Isotetradecanoyl-CoA => PA(i-12:0/i-14:0) + Coenzyme A; catalysed by 1-Acyl-sn-glycerol-3-phosphate acyltransferase epsilon
4. Cytidine triphosphate + PA(i-12:0/i-14:0) => Pyrophosphate + CDP-DG(i-12:0/i-14:0); catalysed by Phosphatidate cytidylyltransferase 2
5. CDP-DG(i-12:0/i-14:0) + Glycerol 3-phosphate => PGP(i-12:0/i-14:0) + Cytidine monophosphate; catalysed by CDP-diacylglycerol--glycerol-3-phosphate 3-phosphatidyltransferase, mitochondrial

Proteins
Glycerol-3-phosphate dehydrogenase [NAD(+)], cytoplasmic (Gpd1, P13707); Glycerol-3-phosphate dehydrogenase [NAD(+)], cytoplasmic (Gpd1, Q5DTS5); 1-Acyl-sn-glycerol-3-phosphate acyltransferase epsilon (Agpat5, Q9D1E8); 1-acyl-sn-glycerol-3-phosphate acyltransferase epsilon (Agpat5, Q8CGN6); Phosphatidate cytidylyltransferase 2 (Cds2, Q99L43); Phosphatidate cytidylyltransferase 2 (Cds2, Q6NSU1); CDP-diacylglycerol--glycerol-3-phosphate 3-phosphatidyltransferase, mitochondrial (Pgs1, Q8BHF7); CDP-diacylglycerol--glycerol-3-phosphate 3-phosphatidyltransferase, mitochondrial (Pgs1, Q8R4R7); Phosphatidylglycerophosphatase and protein-tyrosine phosphatase 1 (Ptpmt1, Q66GT5); Phosphatidylglycerophosphatase and protein-tyrosine phosphatase 1 (Ptpmt1, Q9D622); Glycerol-3-phosphate acyltransferase; Cardiolipin synthase

Genes in the diagram
Gpam, Crls1

Metabolites
CDP-DG(i-12:0/i-14:0); Coenzyme A; Cytidine monophosphate; Cytidine triphosphate; Dihydroxyacetone phosphate; Glycerol 3-phosphate; Hydrogen Ion; Isododecanoyl-CoA; Isotetradecanoyl-CoA; LysoPA(i-12:0/0:0); NAD; NADH; PA(i-12:0/i-14:0); PG(16:0/16:0); PGP(i-12:0/i-14:0); Phosphate; Pyrophosphate; Water

References
PMID 3027100, PMID 3755721, PMID 3015943, PMID 1721057, PMID 16682971, PMID 16141072